One subsystem of bin37.fa_assembly.RAST.mdl (vicru93/Community-scale-metabolic-modelling-in-AD), a genome-scale metabolic model of an organism or community that the file does not name: 9 reactions and 17 genes.
The model file names no subsystems; reactions are grouped by the subsystem or pathway that their identifiers have in BiGG, VMH, KEGG or MetaCyc, so a group may be only a fragment of its pathway.

- H2O [cytosol] + ATP [cytosol] + Ni2+ [extracellular space] -> ADP [cytosol] + Phosphate [cytosol] + H+ [cytosol] + Ni2+ [cytosol]. nickel transport via ABC system (EC 3.6.3.24), encoded by bin37.fa_assembly.RAST.CDS.478_mRNA and bin37.fa_assembly.RAST.CDS.477 and bin37.fa_assembly.RAST.CDS.477_mRNA and bin37.fa_assembly.RAST.CDS.478.
- H+ [extracellular space] + K+ [extracellular space] <-> H+ [cytosol] + K+ [cytosol]. potassium irreversible transport via proton symporter (EC 2.A.37.-.-), encoded by (bin37.fa_assembly.RAST.CDS.1001_mRNA and bin37.fa_assembly.RAST.CDS.1001) or (bin37.fa_assembly.RAST.CDS.524 and bin37.fa_assembly.RAST.CDS.524_mRNA) or (bin37.fa_assembly.RAST.CDS.1701_mRNA and bin37.fa_assembly.RAST.CDS.1701).
- H2O [cytosol] + ATP [cytosol] + Cu2+ [cytosol] -> ADP [cytosol] + Phosphate [cytosol] + Cu2+ [extracellular space] + H+ [cytosol]. Copper-transporting ATPase (EC 3.6.3.4, 3.6.3.-), encoded by bin37.fa_assembly.RAST.CDS.9.
- H+ [cytosol] + Na+ [extracellular space] <-> H+ [extracellular space] + Na+ [cytosol]. Proton sodium antiport, encoded by (bin37.fa_assembly.RAST.CDS.1500 and bin37.fa_assembly.RAST.CDS.1500_mRNA) or (bin37.fa_assembly.RAST.CDS.1151_mRNA and bin37.fa_assembly.RAST.CDS.1151).
- Co2+ [cytosol] <-> Co2+ [extracellular space]. cobalt (Co+2) transport via diffusion (extracellular to periplasm), encoded by bin37.fa_assembly.RAST.CDS.1379 and bin37.fa_assembly.RAST.CDS.1379_mRNA.
- H2O [cytosol] + ATP [cytosol] + Hg2+ [cytosol] -> ADP [cytosol] + Phosphate [cytosol] + H+ [cytosol] + Hg2+ [extracellular space]. Mercury (Hg+2) ABC transporter (periplasm), encoded by bin37.fa_assembly.RAST.CDS.9.
- O2 [extracellular space] -> O2 [cytosol]. O2 transport via diffusion, no gene assigned.
- Enterobactin + fe3 <-> Fe-enterochlin in the extracellular space. enterobactin Fe(III) binding (spontaneous), no gene assigned.
- Ca2+ [extracellular space] + H+ [cytosol] -> Ca2+ [cytosol] + H+ [extracellular space]. calcium transport in/out via proton antiporter (EC 2.A.19.-.-), no gene assigned.

Subsystem: Inorganic Ion Transport and Metabolism